One subsystem of AGORA2 Escherichia coli EC1850, a genome-scale metabolic model of Escherichia coli EC1850, version 2.01: 18 reactions and 29 genes.

reaction | equation | compartment | EC | gene rule | PMID
N-Acetylneuraminate lyase | N-acetylneuraminate → N-acetyl-D-mannosamine + Pyruvate | cytosol | 4.1.3.3 | (BB97_RS05710 or WP_000224714.1) or (BB97_RS05710 or WP_000224714.1) | -
N-Acetyl-D-Mannosamine Kinase | N-acetyl-D-mannosamine + ATP → N-acetyl-D-mannosamine 6-phosphate(2-) + ADP + H+ | cytosol | 2.7.1.60 | WP_000209030.1 or BB97_RS05725 | -
N-acetylmannosamine 6-phosphate epimerase | N-acetyl-D-mannosamine 6-phosphate(2-) ⇌ N-acetyl-D-glucosamine 6-phosphate(2-) | cytosol | 5.1.3.9 | BB97_RS05720 or WP_001301938.1 | -
Phosphoacetylglucosamine Mutase | N-acetyl-D-glucosamine 6-phosphate(2-) ⇌ N-Acetyl-D-glucosamine 1-phosphate | cytosol | 5.4.2.3 | BB97_RS24825 or WP_000816471.1 | -
UDP-N-Acetylglucosamine Diphosphorylase | N-Acetyl-D-glucosamine 1-phosphate + H+ + UTP → Diphosphate + UDP-N-acetyl-alpha-D-glucosamine(2-) | cytosol | 2.7.7.23 | 1005545.3.4773_5_4.peg | -
UDP-N-acetylglucosamine 2-epimerase | UDP-N-acetyl-alpha-D-glucosamine(2-) ⇌ UDP-N-acetyl-D-mannosamine | cytosol | 5.1.3.14 | BB97_RS02745 | -
UDP-N-acetyl-D-mannosamine oxidoreductase | H2O + 2 NAD+ + UDP-N-acetyl-D-mannosamine → 3 H+ + 2 NADH + UDP-N-acetyl-D-mannosaminouronate | cytosol | 1.1.1.336 | BB97_RS02740 or WP_000006621.1 | -
UDP-N-acetyl-D-glucosamine 2-epimerase (Hydrolysis) | H2O + UDP-N-acetyl-alpha-D-glucosamine(2-) ⇌ N-acetyl-D-mannosamine + H+ + UDP | cytosol | 3.2.1.183, 5.1.3.14, 5.1.3.7 | BB97_RS02745 | -
N-Acetyl-D-mannosamine 6-phosphate hydrolase | N-acetyl-D-mannosamine + phosphate ⇌ N-acetyl-D-mannosamine 6-phosphate(2-) + H2O | cytosol | - | WP_001302045.1 | -
UDP-N-Acetylglucosamine 4-Epimerase | UDP-N-acetyl-alpha-D-glucosamine(2-) ⇌ UDP-N-acetyl-D-galactosamine(2-) | cytosol | 5.1.3.7 | BB97_RS20930 or (BB97_RS12110 or WP_001265448.1 or BB97_RS20930) | -
UDP-N-acetylglucosamine acyltransferase | (R)-3-Hydroxytetradecanoyl-[acyl-carrier protein] + UDP-N-acetyl-alpha-D-glucosamine(2-) ⇌ acyl carrier protein + UDP-3-O-(3-hydroxytetradecanoyl)-N-acetylglucosamine | cytosol | 2.3.1.129 | BB97_RS23865 or WP_000565963.1 | -
UDP-N-acetylglucosamine 1-carboxyvinyltransferase (EC 2.5.1.7) | Phosphoenolpyruvate + UDP-N-acetyl-alpha-D-glucosamine(2-) ⇌ phosphate + UDP-N-acetyl-3-O-(1-carboxyvinyl)-D-glucosamine | cytosol | 2.5.1.7 | BB97_RS05855 or WP_000357265.1 | -
N-Acetylglucosamine-6-Phosphate Deacetylase | N-acetyl-D-glucosamine 6-phosphate(2-) + H2O → Acetate + D-Glucosamine 6-phosphate | cytosol | 3.5.1.25 | WP_000271153.1 or BB97_RS21350 or WP_001301829.1 | -
Glucosamine-6-Phosphate Deaminase | D-Glucosamine 6-phosphate + H2O → D-Fructose 6-phosphate + Ammonium | cytosol | 3.5.99.6 | BB97_RS21345 or WP_001237072.1 | -
Glutamine-Fructose-6-Phosphate Transaminase | D-Fructose 6-phosphate + L-glutamine → D-Glucosamine 6-phosphate + L-glutamate | cytosol | 2.6.1.16 | 1005545.3.4772.peg | -
Hexosaminidase | N,N-diacetylchitobiose + H2O ⇌ 2 N-acetyl-D-glucosamine | cytosol | 3.2.1.52 | WP_000529292.1 | -
UDPglucosamine 4-epimerase | UDP-glucosamine ⇌ UDP-galactosamine | cytosol | - | BB97_RS12110 or WP_001265448.1 or BB97_RS20930 | -
Hexokinase (D-Glucosamine:ATP) | ATP + D-Glucosamine → ADP + D-Glucosamine 6-phosphate + H+ | cytosol | 2.7.1.1, 2.7.1.8 | BB97_RS11090 or WP_001208146.1 | -

Subsystem: Aminosugar metabolism